A KEGG organism pathway
Organism: Leuconostoc gasicomitatum (Prokaryotes > Bacteria > Bacilli > Leuconostoc) (part 2 of 2)
Genes are placed on KEGG's reference pathway by orthology. The organism may not use every step.

Further reactions:
- 2-Oxoglutarate <=> Succinyl-CoA. 2-Oxoglutarate + CoA + NAD+ <=> Succinyl-CoA + CO2 + NADH + H+ (R08549, EC 1.2.1.105). Catalysed by dihydrolipoyl dehydrogenase: pdhD.
- L-Glutamate <=> L-Glutamyl 5-phosphate. ATP + L-Glutamate <=> ADP + L-Glutamyl 5-phosphate (R00239, EC 2.7.2.11). Catalysed by glutamate 5-kinase: proB (LEGAS_1539).
- L-Glutamate <=> N-Acetyl-L-glutamate. Acetyl-CoA + L-Glutamate <=> CoA + N-Acetyl-L-glutamate (R00259, EC 2.3.1.1). Catalysed by glutamate N-acetyltransferase / amino-acid N-acetyltransferase: argJ (LEGAS_1873).
- N-Acetyl-L-glutamate <=> N-Acetyl-L-glutamate 5-phosphate. ATP + N-Acetyl-L-glutamate <=> ADP + N-Acetyl-L-glutamate 5-phosphate (R02649, EC 2.7.2.8). Catalysed by acetylglutamate kinase: argB (LEGAS_1874).
- 3-Phospho-D-glycerate <=> 3-Phospho-D-glyceroyl phosphate. ATP + 3-Phospho-D-glycerate <=> ADP + 3-Phospho-D-glyceroyl phosphate (R01512, EC 2.7.2.3). Catalysed by phosphoglycerate kinase: pgk (LEGAS_1746).
- 3-Phospho-D-glycerate <=> 3-Phosphonooxypyruvate. 3-Phospho-D-glycerate + NAD+ <=> 3-Phosphonooxypyruvate + NADH + H+ (R01513, EC 1.1.1.95). Catalysed by D-3-phosphoglycerate dehydrogenase / 2-oxoglutarate reductase: serA2 (LEGAS_0078), serA (LEGAS_1250), serA3 (LEGAS_1364), LEGAS_1453.
- O-Phospho-L-serine <=> 3-Phosphonooxypyruvate. O-Phospho-L-serine + 2-Oxoglutarate <=> 3-Phosphonooxypyruvate + L-Glutamate (R04173, EC 2.6.1.52). Catalysed by phosphoserine aminotransferase: serC (LEGAS_1251).
- L-Cystathionine <=> L-Homocysteine. L-Cystathionine + H2O <=> L-Homocysteine + Ammonia + Pyruvate (R01286, EC 4.4.1.13). Catalysed by cysteine-S-conjugate beta-lyase: metC (LEGAS_0159).
- 2-(2'-Methylthio)ethylmalic acid <=> 3-(2'-Methylthio)ethylmalic acid (R08620, EC 4.2.1.170). Catalysed by 3-isopropylmalate/(R)-2-methylmalate dehydratase large subunit: leuC.
- 2-Oxo-5-methylthiopentanoic acid <=> Homomethionine. 2-Oxo-5-methylthiopentanoic acid + L-Amino acid <=> Homomethionine + 2-Oxo acid (R08622, EC 2.6.1.-). Catalysed by branched-chain amino acid aminotransferase: ilvE.
- L-Homocysteine <=> L-Methionine. S-Methyl-L-methionine + L-Homocysteine <=> 2 L-Methionine (R11063, EC 2.1.1.10). Catalysed by homocysteine S-methyltransferase: mmuM (LEGAS_1258).
- 2-Phospho-D-glycerate <=> Phosphoenolpyruvate. 2-Phospho-D-glycerate <=> Phosphoenolpyruvate + H2O (R00658, EC 4.2.1.11). Catalysed by enolase 1/2/3: eno (LEGAS_1673).
- 2-Phospho-D-glycerate <=> 3-Phospho-D-glycerate (R01518, EC 5.4.2.11). Catalysed by 2,3-bisphosphoglycerate-dependent phosphoglycerate mutase: gpmA1 (LEGAS_1319), gpmA2 (LEGAS_1685).
- Ammonia <=> L-Glutamine. L-Glutamine + H2O <=> L-Glutamate + Ammonia (R00256, EC 3.5.1.2, 6.3.5.5). Catalysed by carbamoyl-phosphate synthase large subunit: carB, pyrAB; carbamoyl-phosphate synthase small subunit: carA, pyrAA; phosphoribosylformylglycinamidine synthase subunit PurQ / glutaminase: purQ (LEGAS_1209).
- L-Proline <=> (S)-1-Pyrroline-5-carboxylate. L-Proline + NAD+ <=> (S)-1-Pyrroline-5-carboxylate + NADH + H+ (R01248, EC 1.5.1.2). Catalysed by pyrroline-5-carboxylate reductase: proC (LEGAS_0375).
- L-Proline <=> (S)-1-Pyrroline-5-carboxylate. L-Proline + NADP+ <=> (S)-1-Pyrroline-5-carboxylate + NADPH + H+ (R01251, EC 1.5.1.2). Catalysed by pyrroline-5-carboxylate reductase: proC.
- Links Glycerol and Glycerone. Glycerol + NAD+ <=> Glycerone + NADH + H+ (R01034, EC 1.1.1.6). Catalysed by glycerol dehydrogenase: gldA (LEGAS_0463).
- Links D-Glyceraldehyde and D-Glycerate. D-Glyceraldehyde + NAD+ + H2O <=> D-Glycerate + NADH + H+ (R01752, EC 1.2.1.3). Catalysed by aldehyde dehydrogenase (NAD+): LEGAS_0957.
- Phosphatidate <=> CDP-diacylglycerol. CTP + Phosphatidate <=> Diphosphate + CDP-diacylglycerol (R01799, EC 2.7.7.41). Catalysed by phosphatidate cytidylyltransferase: cdsA (LEGAS_1186).
- Phosphatidate <=> 1-Acyl-sn-glycerol 3-phosphate. Phosphatidate + CoA <=> 1-Acyl-sn-glycerol 3-phosphate + Acyl-CoA (R02241, EC 2.3.1.51). Catalysed by 1-acyl-sn-glycerol-3-phosphate acyltransferase: plsC (LEGAS_0877).
- 1,2-Diacyl-sn-glycerol <=> Phosphatidate. ATP + 1,2-Diacyl-sn-glycerol <=> ADP + Phosphatidate (R02240, EC 2.7.1.107). Catalysed by diacylglycerol kinase (ATP): LEGAS_0519.
- ADP <=> ATP. ATP + NDP <=> ADP + Nucleoside triphosphate (R00331, EC 2.7.4.6). Catalysed by nucleoside-diphosphate kinase: ndk (LEGAS_0602).
- L-Glutamate 5-semialdehyde <=> L-Glutamyl 5-phosphate. L-Glutamate 5-semialdehyde + Orthophosphate + NADP+ <=> L-Glutamyl 5-phosphate + NADPH + H+ (R03313, EC 1.2.1.41). Catalysed by glutamate-5-semialdehyde dehydrogenase: proA (LEGAS_1538).
- N-Acetyl-L-glutamate 5-semialdehyde <=> N-Acetyl-L-glutamate 5-phosphate. N-Acetyl-L-glutamate 5-semialdehyde + Orthophosphate + NADP+ <=> N-Acetyl-L-glutamate 5-phosphate + NADPH + H+ (R03443, EC 1.2.1.38). Catalysed by N-acetyl-gamma-glutamyl-phosphate reductase: argC (LEGAS_1872).
- sn-Glycerol 3-phosphate <=> Glycerone phosphate. sn-Glycerol 3-phosphate + NAD+ <=> Glycerone phosphate + NADH + H+ (R00842, EC 1.1.1.94). Catalysed by glycerol-3-phosphate dehydrogenase (NAD(P)+): gpsA (LEGAS_0660).
- sn-Glycerol 3-phosphate <=> Glycerone phosphate. sn-Glycerol 3-phosphate + NADP+ <=> Glycerone phosphate + NADPH + H+ (R00844, EC 1.1.1.94). Catalysed by glycerol-3-phosphate dehydrogenase (NAD(P)+): gpsA.
- sn-Glycerol 3-phosphate <=> 1-Acyl-sn-glycerol 3-phosphate. Acyl phosphate + sn-Glycerol 3-phosphate <=> 1-Acyl-sn-glycerol 3-phosphate + Orthophosphate (R12241, EC 2.3.1.275). Catalysed by acyl phosphate:glycerol-3-phosphate acyltransferase: LEGAS_0789.
- D-Ribulose 5-phosphate <=> D-Xylulose 5-phosphate (R01529, EC 5.1.3.1). Catalysed by ribulose-phosphate 3-epimerase: rpe (LEGAS_1286).
- 2-Polyprenyl-6-methoxy-1,4-benzoquinone <=> 2-Polyprenyl-3-methyl-6-methoxy-1,4-benzoquinone. 2-Polyprenyl-6-methoxy-1,4-benzoquinone + S-Adenosyl-L-methionine <=> 2-Polyprenyl-3-methyl-6-methoxy-1,4-benzoquinone + S-Adenosyl-L-homocysteine (R08774). Catalysed by demethylmenaquinone methyltransferase / 2-methoxy-6-polyprenyl-1,4-benzoquinol methylase: ubiE.
- D-Fructose 1,6-bisphosphate <=> Glycerone phosphate + D-Glyceraldehyde 3-phosphate (R01068, EC 4.1.2.13). Catalysed by fructose-bisphosphate aldolase, class II: fba (LEGAS_0269).
- D-Glyceraldehyde 3-phosphate <=> Glycerone phosphate (R01015, EC 5.3.1.1). Catalysed by triosephosphate isomerase (TIM): tpiA2 (LEGAS_0460), tpiA1 (LEGAS_1679).
- D-Glyceraldehyde 3-phosphate <=> 3-Phospho-D-glyceroyl phosphate. D-Glyceraldehyde 3-phosphate + Orthophosphate + NAD+ <=> 3-Phospho-D-glyceroyl phosphate + NADH + H+ (R01061, EC 1.2.1.12). Catalysed by glyceraldehyde 3-phosphate dehydrogenase (phosphorylating): gap (LEGAS_1521).
- D-Glyceraldehyde 3-phosphate + D-Fructose 6-phosphate <=> D-Erythrose 4-phosphate + D-Xylulose 5-phosphate. D-Fructose 6-phosphate + D-Glyceraldehyde 3-phosphate <=> D-Erythrose 4-phosphate + D-Xylulose 5-phosphate (R01067, EC 2.2.1.1). Catalysed by transketolase: tkt (LEGAS_1114).
- D-Glyceraldehyde 3-phosphate + Sedoheptulose 7-phosphate <=> D-Xylulose 5-phosphate + D-Ribose 5-phosphate. Sedoheptulose 7-phosphate + D-Glyceraldehyde 3-phosphate <=> D-Ribose 5-phosphate + D-Xylulose 5-phosphate (R01641, EC 2.2.1.1). Catalysed by transketolase: tkt.
- D-Ribose 5-phosphate <=> 5-Phospho-alpha-D-ribose 1-diphosphate. ATP + D-Ribose 5-phosphate <=> AMP + 5-Phospho-alpha-D-ribose 1-diphosphate (R01049, EC 2.7.6.1). Catalysed by ribose-phosphate pyrophosphokinase: prs1 (LEGAS_0307), prs2 (LEGAS_1175).
- D-Ribose 5-phosphate <=> D-Ribulose 5-phosphate (R01056, EC 5.3.1.6). Catalysed by ribose 5-phosphate isomerase A: rpiA2 (LEGAS_0031), rpiA1 (LEGAS_0275), rpiA3 (LEGAS_1232).
- L-2-Aminoadipate <=> 2-Oxoadipate. L-2-Aminoadipate + 2-Oxoglutarate <=> 2-Oxoadipate + L-Glutamate (R01939, EC 2.6.1.39). Catalysed by 2-aminoadipate transaminase: LEGAS_0051.
- 2-Oxoadipate <=> Glutaryl-CoA. 2-Oxoadipate + CoA + NAD+ <=> Glutaryl-CoA + CO2 + NADH + H+ (R01933, EC 1.2.1.-). Catalysed by dihydrolipoyl dehydrogenase: pdhD.
- Prephenate <=> 3-(4-Hydroxyphenyl)pyruvate. Prephenate + NAD+ <=> 3-(4-Hydroxyphenyl)pyruvate + CO2 + NADH + H+ (R01728, EC 1.3.1.12). Catalysed by prephenate dehydrogenase: aroQ_TyrA (LEGAS_1108).
- D-Glucose 1-phosphate <=> alpha-D-Glucose 6-phosphate (R00959, EC 5.4.2.2). Catalysed by phosphoglucomutase: pgm (LEGAS_0668).
- alpha-D-Glucose 6-phosphate <=> beta-D-Glucose 6-phosphate (R02739, EC 5.3.1.9). Catalysed by glucose-6-phosphate isomerase: pgi (LEGAS_1623).
- beta-D-Glucose 6-phosphate <=> D-Glucono-1,5-lactone 6-phosphate. beta-D-Glucose 6-phosphate + NADP+ <=> D-Glucono-1,5-lactone 6-phosphate + NADPH + H+ (R02736, EC 1.1.1.363, 1.1.1.49). Catalysed by glucose-6-phosphate 1-dehydrogenase: zwf (LEGAS_0183).
- D-Glucono-1,5-lactone 6-phosphate <=> 6-Phospho-D-gluconate. D-Glucono-1,5-lactone 6-phosphate + H2O <=> 6-Phospho-D-gluconate (R02035, EC 3.1.1.31). Catalysed by 6-phosphogluconolactonase: pgl (LEGAS_0074), pgl (LEGAS_0815).
- 6-Phospho-D-gluconate <=> D-Ribulose 5-phosphate. 6-Phospho-D-gluconate + NADP+ <=> D-Ribulose 5-phosphate + CO2 + NADPH + H+ (R01528, EC 1.1.1.44). Catalysed by 6-phosphogluconate dehydrogenase: gnd2 (LEGAS_0931), gnd1 (LEGAS_1343).
- 6-Phospho-D-gluconate <=> D-Ribulose 5-phosphate. 6-Phospho-D-gluconate + NAD+ <=> D-Ribulose 5-phosphate + CO2 + NADH + H+ (R10221, EC 1.1.1.343). Catalysed by 6-phosphogluconate dehydrogenase: gnd2, gnd1.
- beta-D-Glucose 6-phosphate <=> D-Glucono-1,5-lactone 6-phosphate. beta-D-Glucose 6-phosphate + NAD+ <=> D-Glucono-1,5-lactone 6-phosphate + NADH + H+ (R10907, EC 1.1.1.363). Catalysed by glucose-6-phosphate 1-dehydrogenase: zwf.
- alpha-D-Glucose 6-phosphate <=> beta-D-Fructose 6-phosphate (R02740, EC 5.3.1.9). Catalysed by glucose-6-phosphate isomerase: pgi.
- alpha-D-Glucose 6-phosphate <=> D-Fructose 6-phosphate (R13199, EC 5.3.1.9). Catalysed by glucose-6-phosphate isomerase: pgi.
- D-Glucose 1-phosphate <=> D-Glucose 6-phosphate (R08639, EC 5.4.2.2). Catalysed by phosphoglucomutase: pgm.
- D-Glucose 6-phosphate <=> D-Glucose. ATP + D-Glucose <=> ADP + D-Glucose 6-phosphate (R00299, EC 2.7.1.2). Catalysed by glucokinase: glcK (LEGAS_0754).
- D-Gluconic acid <=> 6-Phospho-D-gluconate. ATP + D-Gluconic acid <=> ADP + 6-Phospho-D-gluconate (R01737, EC 2.7.1.12). Catalysed by gluconokinase: gntK (LEGAS_1342).
- D-Glucose 6-phosphate <=> D-Fructose 6-phosphate (R00771, EC 5.3.1.9). Catalysed by glucose-6-phosphate isomerase: pgi.
- 1D-myo-Inositol 3-phosphate <=> myo-Inositol. 1D-myo-Inositol 3-phosphate + H2O <=> myo-Inositol + Orthophosphate (R01187, EC 3.1.3.25). Catalysed by myo-inositol-1(or 4)-monophosphatase: suhB (LEGAS_0811).
- Starch <=> Maltose + Dextrin. Starch <=> Dextrin + Maltose (R02112, EC 3.2.1.133). Catalysed by cyclomaltodextrinase / maltogenic alpha-amylase / neopullulanase: nplT (LEGAS_1159).
- Maltodextrin <=> Maltose. Maltodextrin + H2O <=> Maltose (R11262, EC 3.2.1.133). Catalysed by cyclomaltodextrinase / maltogenic alpha-amylase / neopullulanase: nplT.
- Aminofructose 6-phosphate <=> Iminoerythrose 4-phosphate. Aminofructose 6-phosphate + D-Ribose 5-phosphate <=> Iminoerythrose 4-phosphate + Sedoheptulose 7-phosphate (R06590, EC 2.2.1.1). Catalysed by transketolase: tkt.
- AMP <=> ADP. ATP + AMP <=> 2 ADP (R00127, EC 2.7.4.3). Catalysed by adenylate kinase: adk (LEGAS_1710).
- IMP <=> 1-(5'-Phosphoribosyl)-5-formamido-4-imidazolecarboxamide. IMP + H2O <=> 1-(5'-Phosphoribosyl)-5-formamido-4-imidazolecarboxamide (R01127, EC 3.5.4.10). Catalysed by phosphoribosylaminoimidazolecarboxamide formyltransferase / IMP cyclohydrolase: purH (LEGAS_1204).
- IMP <=> Xanthosine 5'-phosphate. IMP + NAD+ + H2O <=> Xanthosine 5'-phosphate + NADH + H+ (R01130, EC 1.1.1.205). Catalysed by IMP dehydrogenase: guaB2 (LEGAS_1220), guaB1 (LEGAS_1221).
- Xanthosine 5'-phosphate <=> Xanthine. Xanthosine 5'-phosphate + Diphosphate <=> Xanthine + 5-Phospho-alpha-D-ribose 1-diphosphate (R02142, EC 2.4.2.22, 2.4.2.8). Catalysed by hypoxanthine phosphoribosyltransferase: hpt1 (LEGAS_0433), hpt2 (LEGAS_1197); xanthine phosphoribosyltransferase: xpt (LEGAS_1902).
- Xanthosine 5'-phosphate <=> Xanthosine. Xanthosine 5'-phosphate + H2O <=> Xanthosine + Orthophosphate (R02719, EC 3.1.3.5). Catalysed by 5'-nucleotidase: LEGAS_0691.
- L-Asparagine <=> L-Aspartate. L-Asparagine + H2O <=> L-Aspartate + Ammonia (R00485, EC 3.5.1.1). Catalysed by L-asparaginase: asnB (LEGAS_1095).
- (S)-Lactate <=> Pyruvate. (S)-Lactate + NAD+ <=> Pyruvate + NADH + H+ (R00703, EC 1.1.1.27). Catalysed by L-lactate dehydrogenase: LEGAS_1815.
- Ethanol <=> Acetaldehyde. Ethanol + NAD+ <=> Acetaldehyde + NADH + H+ (R00754, EC 1.1.1.1). Catalysed by acetaldehyde dehydrogenase / alcohol dehydrogenase: adhE (LEGAS_0220); alcohol dehydrogenase, propanol-preferring: adhA (LEGAS_0286).
- 5-Phosphoribosylamine <=> 5-Phospho-alpha-D-ribose 1-diphosphate. 5-Phosphoribosylamine + Diphosphate + L-Glutamate <=> L-Glutamine + 5-Phospho-alpha-D-ribose 1-diphosphate + H2O (R01072, EC 2.4.2.14). Catalysed by amidophosphoribosyltransferase: purF (LEGAS_1207).
- L-Leucine <=> 4-Methyl-2-oxopentanoate. L-Leucine + 2-Oxoglutarate <=> 4-Methyl-2-oxopentanoate + L-Glutamate (R01090, EC 2.6.1.42). Catalysed by branched-chain amino acid aminotransferase: ilvE.
- alpha-D-Glucose <=> beta-D-Glucose (R01602, EC 5.1.3.3). Catalysed by aldose 1-epimerase: galM (LEGAS_0560).
- beta-D-Glucose <=> beta-D-Glucose 6-phosphate. ATP + beta-D-Glucose <=> ADP + beta-D-Glucose 6-phosphate (R01600, EC 2.7.1.2). Catalysed by glucokinase: glcK.
- Apo-[acyl-carrier protein] <=> Acyl-carrier protein. CoA + Apo-[acyl-carrier protein] <=> Adenosine 3',5'-bisphosphate + Acyl-carrier protein (R01625, EC 2.7.8.7). Catalysed by holo-[acyl-carrier protein] synthase: acpS (LEGAS_1659).
- alpha-D-Glucose <=> alpha-D-Glucose 6-phosphate. ATP + alpha-D-Glucose <=> ADP + alpha-D-Glucose 6-phosphate (R01786, EC 2.7.1.2). Catalysed by glucokinase: glcK.
- N-Acetylornithine <=> N-Acetyl-L-glutamate 5-semialdehyde. N-Acetylornithine + 2-Oxoglutarate <=> N-Acetyl-L-glutamate 5-semialdehyde + L-Glutamate (R02283, EC 2.6.1.11). Catalysed by acetylornithine/N-succinyldiaminopimelate aminotransferase: argD (LEGAS_1875).
- N6-Acetyl-LL-2,6-diaminoheptanedioate <=> LL-2,6-Diaminoheptanedioate. N6-Acetyl-LL-2,6-diaminoheptanedioate + H2O <=> Acetate + LL-2,6-Diaminoheptanedioate (R02733, EC 3.5.1.47). Catalysed by N-acetyldiaminopimelate deacetylase: LEGAS_0744.
- (R,R)-Butane-2,3-diol <=> (R)-Acetoin. (R,R)-Butane-2,3-diol + NAD+ <=> (R)-Acetoin + NADH + H+ (R02946, EC 1.1.1.4). Catalysed by (R,R)-butanediol dehydrogenase / meso-butanediol dehydrogenase / diacetyl reductase: bdhA (LEGAS_1018); meso-butanediol dehydrogenase / (S,S)-butanediol dehydrogenase / diacetyl reductase: butA1, butA2.
- (S,S)-Butane-2,3-diol <=> (S)-Acetoin. (S,S)-Butane-2,3-diol + NAD+ <=> (S)-Acetoin + NADH + H+ (R03707, EC 1.1.1.76). Catalysed by meso-butanediol dehydrogenase / (S,S)-butanediol dehydrogenase / diacetyl reductase: butA1, butA2.
- 5-Phosphoribosylamine <=> 5'-Phosphoribosylglycinamide. ATP + 5-Phosphoribosylamine + Glycine <=> ADP + Orthophosphate + 5'-Phosphoribosylglycinamide (R04144, EC 6.3.4.13). Catalysed by phosphoribosylamine---glycine ligase: purD (LEGAS_1202).
- 5'-Phosphoribosylglycinamide <=> 5'-Phosphoribosyl-N-formylglycinamide. 10-Formyltetrahydrofolate + 5'-Phosphoribosylglycinamide <=> Tetrahydrofolate + 5'-Phosphoribosyl-N-formylglycinamide (R04325, EC 2.1.2.2). Catalysed by phosphoribosylglycinamide formyltransferase 1: purN (LEGAS_1205).
- 5'-Phosphoribosyl-N-formylglycinamide <=> 2-(Formamido)-N1-(5'-phosphoribosyl)acetamidine. ATP + 5'-Phosphoribosyl-N-formylglycinamide + L-Glutamine + H2O <=> ADP + Orthophosphate + 2-(Formamido)-N1-(5'-phosphoribosyl)acetamidine + L-Glutamate (R04463, EC 6.3.5.3). Catalysed by phosphoribosylformylglycinamidine synthase: purL (LEGAS_1208), purQ, purS (LEGAS_1210).
- 2-(Formamido)-N1-(5'-phosphoribosyl)acetamidine <=> Aminoimidazole ribotide. ATP + 2-(Formamido)-N1-(5'-phosphoribosyl)acetamidine <=> ADP + Orthophosphate + Aminoimidazole ribotide (R04208, EC 6.3.3.1). Catalysed by phosphoribosylformylglycinamidine cyclo-ligase: purM (LEGAS_1206).
- Aminoimidazole ribotide <=> 5-Carboxyamino-1-(5-phospho-D-ribosyl)imidazole. ATP + Aminoimidazole ribotide + HCO3- <=> ADP + Orthophosphate + 5-Carboxyamino-1-(5-phospho-D-ribosyl)imidazole (R07404, EC 6.3.4.18). Catalysed by 5-(carboxyamino)imidazole ribonucleotide synthase: purK (LEGAS_1212).
- 5-Carboxyamino-1-(5-phospho-D-ribosyl)imidazole <=> 1-(5-Phospho-D-ribosyl)-5-amino-4-imidazolecarboxylate (R07405, EC 5.4.99.18). Catalysed by 5-(carboxyamino)imidazole ribonucleotide mutase: purE (LEGAS_1213).
- 1-(5-Phospho-D-ribosyl)-5-amino-4-imidazolecarboxylate <=> 1-(5'-Phosphoribosyl)-5-amino-4-(N-succinocarboxamide)-imidazole. ATP + 1-(5-Phospho-D-ribosyl)-5-amino-4-imidazolecarboxylate + L-Aspartate <=> ADP + Orthophosphate + 1-(5'-Phosphoribosyl)-5-amino-4-(N-succinocarboxamide)-imidazole (R04591, EC 6.3.2.6). Catalysed by phosphoribosylaminoimidazole-succinocarboxamide synthase: purC (LEGAS_1211).
- 1-(5'-Phosphoribosyl)-5-amino-4-(N-succinocarboxamide)-imidazole <=> 1-(5'-Phosphoribosyl)-5-amino-4-imidazolecarboxamide. 1-(5'-Phosphoribosyl)-5-amino-4-(N-succinocarboxamide)-imidazole <=> Fumarate + 1-(5'-Phosphoribosyl)-5-amino-4-imidazolecarboxamide (R04559, EC 4.3.2.2). Catalysed by adenylosuccinate lyase: purB (LEGAS_1198).
- 1-(5'-Phosphoribosyl)-5-amino-4-imidazolecarboxamide <=> 1-(5'-Phosphoribosyl)-5-formamido-4-imidazolecarboxamide. 10-Formyltetrahydrofolate + 1-(5'-Phosphoribosyl)-5-amino-4-imidazolecarboxamide <=> Tetrahydrofolate + 1-(5'-Phosphoribosyl)-5-formamido-4-imidazolecarboxamide (R04560, EC 2.1.2.3). Catalysed by phosphoribosylaminoimidazolecarboxamide formyltransferase / IMP cyclohydrolase: purH.
- N6-Acetyl-LL-2,6-diaminoheptanedioate <=> N-Acetyl-L-2-amino-6-oxopimelate. N6-Acetyl-LL-2,6-diaminoheptanedioate + 2-Oxoglutarate <=> N-Acetyl-L-2-amino-6-oxopimelate + L-Glutamate (R04467, EC 2.6.1.-). Catalysed by aminotransferase: araT1 (LEGAS_0801), araT2 (LEGAS_1661).
- 2-Octaprenyl-6-methoxy-1,4-benzoquinone <=> 2-Octaprenyl-3-methyl-6-methoxy-1,4-benzoquinone. 2-Octaprenyl-6-methoxy-1,4-benzoquinone + S-Adenosyl-L-methionine <=> 2-Octaprenyl-3-methyl-6-methoxy-1,4-benzoquinone + S-Adenosyl-L-homocysteine (R04990). Catalysed by demethylmenaquinone methyltransferase / 2-methoxy-6-polyprenyl-1,4-benzoquinol methylase: ubiE.
- meso-2,3-Butanediol <=> (S)-Acetoin. meso-2,3-Butanediol + NAD+ <=> (S)-Acetoin + NADH + H+ (R10504, EC 1.1.1.-). Catalysed by (R,R)-butanediol dehydrogenase / meso-butanediol dehydrogenase / diacetyl reductase: bdhA.
- meso-2,3-Butanediol <=> (R)-Acetoin. meso-2,3-Butanediol + NAD+ <=> (R)-Acetoin + NADH + H+ (R10505, EC 1.1.1.-). Catalysed by meso-butanediol dehydrogenase / (S,S)-butanediol dehydrogenase / diacetyl reductase: butA1, butA2.
- Links Sinigrin and Sinigrin-6-phosphate. Sinigrin + Protein N(pi)-phospho-L-histidine <=> Sinigrin-6-phosphate + Protein histidine (R13791, EC 2.7.1.-). Catalysed by beta-glucoside PTS system EIICBA component: bglP (LEGAS_0155), treB (LEGAS_0325).
- UDP-glucose <=> D-Glucose 1-phosphate. UTP + D-Glucose 1-phosphate <=> Diphosphate + UDP-glucose (R00289, EC 2.7.7.9). Catalysed by UTP--glucose-1-phosphate uridylyltransferase: galU (LEGAS_0661).
- D-Fructose <=> D-Fructose 6-phosphate. ATP + D-Fructose <=> ADP + D-Fructose 6-phosphate (R00760, EC 2.7.1.4). Catalysed by fructokinase: fruK (LEGAS_1448).
- Sucrose <=> D-Fructose. Sucrose + H2O <=> D-Fructose + D-Glucose (R00801, EC 3.2.1.20, 3.2.1.26). Catalysed by alpha-glucosidase: alg5 (LEGAS_1160); beta-fructofuranosidase: scrB2 (LEGAS_0035), scrB3 (LEGAS_0097), scrB1 (LEGAS_0778).
- Enzyme N6-(dihydrolipoyl)lysine + NAD+ <=> Enzyme N6-(lipoyl)lysine + NADH + H+ (R07618, EC 1.8.1.4). Catalysed by dihydrolipoyl dehydrogenase: pdhD.
- Sinigrin-6-phosphate + H2O <=> Allyl isothiocyanate + Sulfate + D-Glucose 6-phosphate (R13792, EC 3.2.1.86). Catalysed by 6-phospho-beta-glucosidase: bglH (LEGAS_0156), bglA (LEGAS_0616), LEGAS_1865.

Other genes on the map:
- plsX (LEGAS_1356): fatty acid/phospholipid synthesis protein PlsX [K03621; EC 2.3.1.274]

The pathway described above: Biosynthesis of secondary metabolites - Leuconostoc gasicomitatum
KEGG pathway lgs01110

Modules complete in this genome:
- Cysteine biosynthesis, serine => cysteine (M00021)
- C10-C20 isoprenoid biosynthesis, bacteria (M00364)
- Histidine biosynthesis, PRPP => histidine (M00026)
- Menaquinone biosynthesis, chorismate (+ polyprenyl-PP) => menaquinol (M00116)
- Threonine biosynthesis, aspartate => homoserine => threonine (M00018)
- Leucine biosynthesis, 2-oxoisovalerate => 2-oxoisocaproate (M00432)

Related pathways:
- Glycolysis / Gluconeogenesis; Citrate cycle (TCA cycle); Pentose phosphate pathway; Ascorbate and aldarate metabolism; Ubiquinone and other terpenoid-quinone biosynthesis; Arginine biosynthesis; Purine metabolism; Alanine, aspartate and glutamate metabolism; Glycine, serine and threonine metabolism; Monobactam biosynthesis; Cysteine and methionine metabolism; Valine, leucine and isoleucine degradation; Valine, leucine and isoleucine biosynthesis; Lysine biosynthesis; Carbapenem biosynthesis; Histidine metabolism; Tryptophan metabolism; Phenylalanine, tyrosine and tryptophan biosynthesis; Novobiocin biosynthesis; Cyanoamino acid metabolism; Starch and sucrose metabolism; Streptomycin biosynthesis; Glycerophospholipid metabolism; Glyoxylate and dicarboxylate metabolism; Butanoate metabolism; Riboflavin metabolism; Pantothenate and CoA biosynthesis; Terpenoid backbone biosynthesis
